Miscellaneous in Homo sapiens
Subsystem of MALME_3M (SysBioChalmers/EnzymeConstrained_humanModels), a genome-scale metabolic model of Homo sapiens. It holds 42 reactions and 41 genes.

reaction | equation | compartment | EC | gene rule | PMID
HMR_3955 | CO2 + H2O -> H+ + HCO3- | cytosol | 4.2.1.1 | CA12 or CA14 or NAE1 or CA5B or CA8 or CA13 | -
HMR_3984 | 2 H2O2 -> 2 H2O + O2 | peroxisome | 1.11.1.6 | CAT or ABTB2 | 12054464, 1657986
HMR_4201 | H2O2 + methanol -> formaldehyde + 2 H2O | cytosol | 1.11.1.6, 1.11.1.7 | PRDX6 or CAT | 12054464
HMR_4202 | methanol + NAD+ -> formaldehyde + H+ + NADH | cytosol | 1.1.1.244 | ADHFE1 or PTGR3 or ADH5 | -
HMR_5363 | H2O + triphosphate -> H+ + Pi + PPi | cytosol | 3.6.1.25 | - | 11278456
HMR_5406 | CO2 + H2O <-> carbonate | cytosol | 4.2.1.1 | CA12 or CA14 or NAE1 or CA5B or CA8 or CA13 | 10938543, 11493685, 12713833, 12747791, 14640555, 17259996, 17504134, 17826101, 7011879, 7672338
HMR_7794 | H2O + PPi -> H+ + 2 Pi | nucleus | - | LHPP or PPA2 or PRUNE1 or PPA1 | -
HMR_8617 | H2O + triphosphate -> H+ + Pi + PPi | mitochondria | - | - | -
HMR_8751 | CO2 + H2O <-> carbonate | mitochondria | 4.2.1.1 | CA5B | -
HMR_8752 | H2O2 + methanol -> formaldehyde + 2 H2O | lysosome | 1.11.1.7, 1.11.1.8, 1.11.2.2 | PRDX6 | -
TRDR2: Thioredoxin (Ubiquinone 10) Reductase (NADPH) | H+ + NADPH + ubiquinone -> NADP+ + ubiquinol | cytosol | 1.8.1.9 | TXNRD1 | 12435734, 8577704, 8999974
TRDR3: Thioredoxin (Ubiquinone 10) Reductase (NADH) | H+ + NADH + ubiquinone -> NAD+ + ubiquinol | cytosol | 1.8.1.9 | TXNRD1 | 12435734, 8577704, 8999974
r0707: 2-Amino-4-Hydroxy-6- (Erythro-1, 2, 3-Trihydroxypropyl) Dihydropteridine Triphosphate Phosphohydrolase (Alkaline Optimum) | 3 H2O + 6-[(1S,2R)-1,2-dihydroxy-3-triphosphooxypropyl]-7,8-dihydropterin <-> dihydroneopterin + 2 H+ + 3 Pi | extracellular | 3.1.3.1 | ALPL | 1730777
r0752: 3, 4-Dihydroxymandelaldehyde:NAD+ Oxidoreductase Tyrosine Metabolism | H2O + NAD+ + 3,4-dihydroxymandelaldehyde <-> 2 H+ + NADH + 3,4-dihydroxymandelate | mitochondria | 1.2.1.5 | ALDH3B1 or ALDH1A3 | 10424772, 11958479, 3466164
r0753: 3, 4-Dihydroxymandelaldehyde:NADP+ Oxidoreductase Tyrosine Metabolism | H2O + NADP+ + 3,4-dihydroxymandelaldehyde -> 2 H+ + NADPH + 3,4-dihydroxymandelate | mitochondria | 1.2.1.5 | ALDH3B1 or ALDH1A3 | 11790142, 12604221
r0754: 3-Methoxy-4-Hydroxyphenylacetaldehyde:NAD+ Oxidoreductase Tyrosine Metabolism | H2O + NAD+ + 3-methoxy-4-hydroxyphenylacetaldehyde <-> 2 H+ + NADH + homovanillate | mitochondria | 1.2.1.5 | ALDH3B1 or ALDH1A3 | 17379813, 18621017
r0755: 3-Methoxy-4-Hydroxyphenylacetaldehyde:NADP+ Oxidoreductase Tyrosine Metabolism | H2O + NADP+ + 3-methoxy-4-hydroxyphenylacetaldehyde -> 2 H+ + NADPH + homovanillate | mitochondria | 1.2.1.5 | ALDH3B1 or ALDH1A3 | 1898068
r0756: 3-Methoxy-4-Hydroxyphenylglycolaldehyde:NAD+ Oxidoreductase Tyrosine Metabolism | H2O + NAD+ + 3-methoxy-4-hydroxyphenylglycolaldehyde <-> 2 H+ + NADH + vanillylmandelate | mitochondria | 1.2.1.5 | ALDH3B1 or ALDH1A3 | 17379813, 18621017
r0757: 3-Methoxy-4-Hydroxyphenylglycolaldehyde:NADP+ Oxidoreductase Tyrosine Metabolism | H2O + NADP+ + 3-methoxy-4-hydroxyphenylglycolaldehyde -> 2 H+ + NADPH + vanillylmandelate | mitochondria | 1.2.1.5 | ALDH3B1 or ALDH1A3 | 17379813, 18621017
r0774: Uroporphyrinogen I Carboxy-Lyase | 4 H+ + uroporphyrinogen I <-> 4 CO2 + coproporphyrinogen I | extracellular | 4.1.1.37 | UROD | 17360334
r1135: Hydroxysteroid (17-Beta) Dehydrogenase 7 | 3 H+ + NADP+ + 3-keto-4-methylzymosterol <-> NADPH + 4alpha-methylzymosterol | endoplasmic reticulum | 1.1.1.270 | HSD17B7 | 10544267, 12732193, 12829805
r1165: Sterol O-Acyltransferase | cholesterol + (2E)-hexadecenoyl-CoA -> cholesterol-ester-palmn + CoA | endoplasmic reticulum | 2.3.1.26 | SOAT1 | 2760547, 7822296, 9242919
r1186: Glycerol-3-Phosphate 1-O-Acyltransferase | sn-glycerol-3-phosphate + (2E)-hexadecenoyl-CoA -> 1-acylglycerol-3P-palmn + CoA | cytosol | 2.3.1.15 | GPAT3 or GPAT4 | 12573444, 17170135, 17389595
r1411: D-Galactosyl-N-Acetyl-D-Galactosaminyl- (N-Acetylneuraminyl)-D- Galactosyl-D-Glucosylceramide Galactohydrolase | H2O + GM1 -> galactose + GM2 | extracellular | 3.2.1.23 | GLB1 | 12133002, 4475632, 5810070
r1446: Acyl-CoA Oxidase | butyryl-CoA + ubiquinone -> crotonyl-CoA + ubiquinol | mitochondria | 1.3.3.6 | ACOX3 or ACOX1 | 17603022, 1774065, 3597357, 6240978, 7876265
RE1860E: 2',3'-Cyclic-Nucleotide 3'-Phosphodiesterase | H2O + 2,3-cyclic-UMP <-> H+ + 3-UMP | extracellular | 3.1.4.37 | CNP | 12225906
RE2270E: Carboxypeptidase A | H2O + kinetensin <-> leucine + kinetensin 1-8 | extracellular | 3.4.17.1 | CPA2 | 1800960
RE2273E: Carboxypeptidase A | H2O + neuromedin N <-> leucine + neuromedin N(1-4) | extracellular | 3.4.17.1 | CPA2 | 1309362
EX_CE5026[e]: Exchange of 5-S-Glutathionyl-L-Dopa | 5-S-glutathionyl-L-dopa [extracellular] <-> 5-S-glutathionyl-L-dopa [boundary] | several | - | - | -
EX_galgluside_hs[e]: Exchange of Galactosyl Glucosyl Ceramide | Galactosyl Glucosyl Ceramide [extracellular] <-> Galactosyl Glucosyl Ceramide [boundary] | several | - | - | -
EX_ga1_hs[e]: Exchange of Gibberellin A1 | GA1 [extracellular] <-> GA1 [boundary] | several | - | - | -
EX_gm1_hs[e]: Exchange of Ganglioside Gm1 | Ganglioside Gm1 [extracellular] <-> Ganglioside Gm1 [boundary] | several | - | - | -
EX_gm2_hs[e]: Exchange of N-Acetyl-Beta-D-Galactosaminyl-(1->4)-[Alpha-N-Acetylneuraminosyl-(2->3)]-Beta-D-Galactosyl-Beta-D-Glucosyl-(1<->1)-Ceramide Anion | N-Acetyl-Beta-D-Galactosaminyl-(1->4)-[Alpha-N-Acetylneuraminosyl-(2->3)]-Beta-D-Galactosyl-Beta-D-Glucosyl-(1<->1)-Ceramide Anion [extracellular] <-> N-Acetyl-Beta-D-Galactosaminyl-(1->4)-[Alpha-N-Acetylneuraminosyl-(2->3)]-Beta-D-Galactosyl-Beta-D-Glucosyl-(1<->1)-Ceramide Anion [boundary] | several | - | - | -
EX_gm1b_hs[e]: Exchange of Gm1B | GM1b [extracellular] <-> GM1b [boundary] | several | - | - | -
EX_gd1b_hs[e]: Exchange of Gd1B | GD1b [extracellular] <-> GD1b [boundary] | several | - | - | -
EX_gt1b_hs[e]: Exchange of Gt1B | GT1b [extracellular] <-> GT1b [boundary] | several | - | - | -
r0023: NADH:Ferricytochrome-B5 Oxidoreductase | 2 ferricytochrome B5 + NADH -> 2 ferrocytochrome B5 + H+ + NAD+ | cytosol | 1.6.2.2 | CYB5R3 or CYB5R1 or CYB5R2 | 2500149, 6841358, 7294831, 8143727
r0510: Steroyl Coenzyme A, Hydrogen-Donor:Oxygen Oxidoreductase Polyunsaturated Fatty Acid Biosynthesis | 2 ferrocytochrome B5 + 2 H+ + O2 + palmitoyl-CoA -> 2 ferricytochrome B5 + 2 H2O + palmitoleoyl-CoA | cytosol | 1.14.19.1 | SCD or SCD5 | 15907797, 17530838, 18286258
r0511: Steroyl Coenzyme A, Hydrogen-Donor:Oxygen Oxidoreductase Polyunsaturated Fatty Acid Biosynthesis | 2 ferrocytochrome B5 + 2 H+ + O2 + stearoyl-CoA -> 2 ferricytochrome B5 + 2 H2O + oleoyl-CoA | cytosol | 1.14.19.1 | SCD or SCD5 | 15907797, 17530838, 18286258
r1431: 2-Deoxyuridine 5-Diphosphate:Oxidized-Thioredoxin 2-Oxidoreductase | dADP + H2O + mitooxidized thioredoxin -> ADP + thioredoxin | mitochondria | 1.17.4.1 | (TXN2 or TXN) and RRM2B and RRM1 and RRM2 | 5553404, 5671058
r1433: NADPH:Oxidized-Thioredoxin Oxidoreductase | NADP+ + thioredoxin -> H+ + mitooxidized thioredoxin + NADPH | mitochondria | 1.8.1.9 | TXNRD2 or TXNRD1 | 5553404, 5671058
r1432: 2-Deoxyuridine 5-Diphosphate:Oxidized-Thioredoxin 2-Oxidoreductase | dGDP + H2O + mitooxidized thioredoxin -> GDP + thioredoxin | mitochondria | 1.17.4.1 | (TXN2 or TXN) and RRM2B and RRM1 and RRM2 | 5553404, 5671058